One subsystem of Path2Models BMID000000140396, a genome-scale metabolic model of Desulfovibrio desulfuricans ND132: 11 reactions and 15 genes.
The model assigns no subsystems; reactions are grouped by the KEGG pathway of their KEGG reaction, so a group may be only a fragment of its pathway. Arrows are two-way because the pipeline did not curate directions.

1. L-cysteine:[ThiI] sulfurtransferase, EC 2.8.1.7
   L-cysteine zwitterion + [Enzyme]-cysteine <-> L-alanine zwitterion + [Enzyme]-S-sulfanylcysteine  (intracellular)
   Genes: DND132_0392

2. ATP:4-methyl-5-(2-hydroxyethyl)-thiazole 2-phosphotransferase, EC 2.7.1.50
   H(+) + ADP + 4-methyl-5-(2-phosphonatooxyethyl)thiazole(2-) <-> ATP + 5-(2-hydroxyethyl)-4-methylthiazole  (intracellular)
   Genes: DND132_0635 or MetaCyc_GH21_653_MONOMER

3. ATP:4-amino-2-methyl-5-phosphomethylpyrimidine phosphotransferase, EC 2.7.4.7
   2-Methyl-4-amino-5-hydroxymethylpyrimidine diphosphate + ADP <-> ATP + 4-amino-2-methyl-5-phosphonatomethylpyrimidine(2-)  (intracellular)
   Genes: DND132_0246 or MetaCyc_GH21_255_MONOMER

4. ATP:4-amino-5-hydroxymethyl-2-methylpyrimidine 5-phosphotransferase, EC 2.7.1.49
   H(+) + ADP + 4-amino-2-methyl-5-phosphonatomethylpyrimidine(2-) <-> ATP + 4-amino-5-hydroxymethyl-2-methylpyrimidine  (intracellular)
   Genes: DND132_0246 or MetaCyc_GH21_255_MONOMER

5. R03472
   4-amino-5-hydroxymethyl-2-methylpyrimidine <-> 5-amino-1-(5-phosphonato-D-ribosyl)imidazol-3-ium  (intracellular)
   Genes: DND132_0863

6. 2-methyl-4-amino-5-hydroxymethylpyrimidine-diphosphate:4-methyl-5-(2-phosphoethyl)-thiazole 2-methyl-4-aminopyridine-5-methenyltransferase, EC 2.5.1.3
   H(+) + 2-Methyl-4-amino-5-hydroxymethylpyrimidine diphosphate + 4-methyl-5-(2-phosphonatooxyethyl)thiazole(2-) <-> diphosphate(3-) + thiamine(1+) monophosphate(2-)  (intracellular)
   Genes: DND132_0636 or DND132_0864 or MetaCyc_GH21_654_MONOMER or MetaCyc_GH21_890_MONOMER

7. ATP:[ThiS] adenylyltransferase, EC 2.7.7.73
   diphosphate(3-) + C15813 <-> C15810 + ATP  (intracellular)
   Genes: DND132_0865

8. ATP:thiamin-phosphate phosphotransferase, EC 2.7.4.16
   ATP + thiamine(1+) monophosphate(2-) <-> ADP + Thiamine diphosphate  (intracellular)
   Genes: DND132_0329 or MetaCyc_GH21_339_MONOMER

9. Thiamin diphosphate phosphohydrolase, EC 3.6.1.15
   H2O + Thiamine diphosphate <-> H(+) + thiamine(1+) monophosphate(2-) + phosphate  (intracellular)
   Genes: DND132_0329

10. 1-Deoxy-D-xylulose-5-phosphate pyruvate-lyase (carboxylating), EC 2.2.1.7
   H(+) + pyruvate + D-glyceraldehyde 3-phosphate <-> CO(2) + 1-deoxy-D-xylulose 5-phosphate(2-)  (intracellular)
   Genes: DND132_3010 or MetaCyc_GH21_3067_MONOMER

11. 2-(2-carboxy-4-methylthiazol-5-yl)ethyl phosphate isomerase, EC 5.3.99.10
   2-(2-carboxy-4-methylthiazol-5-yl)ethyl phosphate <-> (R,Z)- 2-(2-carboxy-4-methylthiazol-5(2H)-ylidene)ethyl phosphate  (intracellular)

Genes: DND132_0329, MetaCyc_GH21_339_MONOMER, DND132_0392, DND132_0865, DND132_0863, DND132_0635, MetaCyc_GH21_653_MONOMER, DND132_0246, MetaCyc_GH21_255_MONOMER, DND132_0636, DND132_0864, MetaCyc_GH21_654_MONOMER, MetaCyc_GH21_890_MONOMER, DND132_3010, MetaCyc_GH21_3067_MONOMER

Subsystem: Thiamine metabolism